Methane metabolism - Pseudoalteromonas sp. Xi13
KEGG pathway pxsi00680
Organism: Pseudoalteromonas sp. Xi13 (Prokaryotes > Bacteria > other Gammaproteobacteria > Pseudoalteromonas)
Projected from a reference pathway through KEGG orthologs, so not all of it need apply to this organism.
Only part of this genome's gene assignments is listed here.
Class: Metabolism > Energy metabolism

## Serine biosynthesis, glycerate-3P => serine (module M00020, complete in this genome)
(1) 3-Phospho-D-glycerate => 3-Phosphonooxypyruvate. 3-Phospho-D-glycerate + NAD+ <=> 3-Phosphonooxypyruvate + NADH + H+ (R01513, EC 1.1.1.95). Catalysed by D-3-phosphoglycerate dehydrogenase / 2-oxoglutarate reductase: EJ103_12775.
(2) 3-Phosphonooxypyruvate => O-Phospho-L-serine. O-Phospho-L-serine + 2-Oxoglutarate <=> 3-Phosphonooxypyruvate + L-Glutamate (R04173, EC 2.6.1.52). Catalysed by phosphoserine aminotransferase: serC (EJ103_07840).
(3) O-Phospho-L-serine => L-Serine. O-Phospho-L-serine + H2O <=> L-Serine + Orthophosphate (R00582, EC 3.1.3.3). Catalysed by phosphoserine phosphatase: serB (EJ103_12800).

## Further reactions
  Glycine => L-Serine. 5,10-Methylenetetrahydrofolate + Glycine + H2O <=> Tetrahydrofolate + L-Serine (R00945, EC 2.1.2.1). Catalysed by glycine hydroxymethyltransferase: EJ103_03685.
  Acetate <=> Acetyl phosphate. ATP + Acetate <=> ADP + Acetyl phosphate (R00315, EC 2.7.2.1). Catalysed by acetate kinase: EJ103_07105.
  Acetyl phosphate <=> Acetyl-CoA. Acetyl-CoA + Orthophosphate <=> CoA + Acetyl phosphate (R00230, EC 2.3.1.8). Catalysed by phosphate acetyltransferase: EJ103_07100.
  Acetate <=> Acetyl-CoA. ATP + Acetate + CoA <=> AMP + Diphosphate + Acetyl-CoA (R00235, EC 6.2.1.1). Catalysed by acetyl-CoA synthetase: acs (EJ103_12615).
  L-Serine => 5,10-Methylenetetrahydromethanopterin. L-Serine + 5,6,7,8-Tetrahydromethanopterin <=> 5,10-Methylenetetrahydromethanopterin + Glycine + H2O (R09099, EC 2.1.2.1). Catalysed by glycine hydroxymethyltransferase: EJ103_03685.
  2-Phospho-D-glycerate <=> 3-Phospho-D-glycerate (R01518, EC 5.4.2.12). Catalysed by 2,3-bisphosphoglycerate-independent phosphoglycerate mutase: EJ103_14420.
  S-(Hydroxymethyl)glutathione => S-Formylglutathione. S-(Hydroxymethyl)glutathione + NAD+ <=> S-Formylglutathione + NADH + H+ (R06983, EC 1.1.1.284). Catalysed by S-(hydroxymethyl)glutathione dehydrogenase / alcohol dehydrogenase: EJ103_07640.
  S-Formylglutathione => Formate. S-Formylglutathione + H2O <=> Formate + Glutathione (R00527, EC 3.1.2.12). Catalysed by S-formylglutathione hydrolase: fghA (EJ103_07635).

## Modules complete in this genome
  Serine biosynthesis, glycerate-3P => serine (M00020)
